Terpenoid backbone biosynthesis in an organism or community that the file does not name
Subsystem of ptrich_4.1 (samseaver/Biochem_Informed_Mechanistic_Gradient_Opt), a genome-scale metabolic model of an organism or community that the file does not name. It holds 15 reactions and 21 genes.
The model file names no subsystems; reactions are grouped by the subsystem or pathway that their identifiers have in BiGG, VMH, KEGG or MetaCyc, so a group may be only a fragment of its pathway.

1. isopentenyl-diphosphate:NAD(P)+ oxidoreductase, EC 1.17.1.2
   NADPH + H+ + 1-Hydroxy-2-methyl-2-butenyl 4-diphosphate => H2O + NADP + Isopentenyldiphosphate  (stroma)
   Genes: Potri.T124604 or Potri.009G111569 or Potri.004G150400

2. Isopentenyl-diphosphate delta3-delta2-isomerase, EC 5.3.3.2
   Isopentenyldiphosphate => DMAPP  (stroma)
   Genes: Potri.019G053700

3. Dimethylallyl-diphosphate:isopentenyl-diphosphate, EC 2.5.1.1
   Isopentenyldiphosphate + DMAPP => PPi + H+ + Geranyldiphosphate  (stroma)
   Genes: Potri.010G138800 or Potri.006G135300

4. Isopentenyl-diphosphate delta3-delta2-isomerase, EC 5.3.3.2
   DMAPP => Isopentenyldiphosphate  (stroma)

5. trans,trans-Farnesyl-diphosphate:isopentenyl-diphosphate, EC 2.5.1.29
   Isopentenyldiphosphate + Farnesyldiphosphate => PPi + H+ + Geranylgeranyl diphosphate  (stroma)
   Genes: Potri.005G127100 or Potri.017G124700 or Potri.007G031100 or Potri.004G179628 or Potri.017G124600 or Potri.009G139600 or Potri.004G090600 or Potri.010G138800 or Potri.001G380500 or Potri.006G135300

6. 1-hydroxy-2-methyl-2-(E)-butenyl 4-diphosphate reductase (dmpp), EC 1.17.1.2
   NADH + H+ + 1-Hydroxy-2-methyl-2-butenyl 4-diphosphate => H2O + NAD + DMAPP  (stroma)
   Genes: Potri.T124604 or Potri.009G111569 or Potri.004G150400

7. 1-hydroxy-2-methyl-2-(E)-butenyl 4-diphosphate reductase (ipdp), EC 1.17.1.2
   NADH + H+ + 1-Hydroxy-2-methyl-2-butenyl 4-diphosphate => H2O + NAD + Isopentenyldiphosphate  (stroma)
   Genes: Potri.T124604 or Potri.009G111569 or Potri.004G150400

8. dimethyallyl diphosphate:NADP+ oxidoreductase, EC 1.17.1.2
   NADPH + H+ + 1-Hydroxy-2-methyl-2-butenyl 4-diphosphate => H2O + NADP + DMAPP  (stroma)

9. CTP: 2-C-Methyl-D-erythritol 4-phosphate cytidylyltransferase, EC 2.7.7.60
   CTP + 2-C-methyl-D-erythritol4-phosphate => PPi + 4--cytidine5-diphospho-2-C-methyl-D-erythritol  (stroma)
   Genes: Potri.004G230200

10. ATP: 4-(Cytidine 5'-diphospho)-2-C-methyl-D-erythritol, EC 2.7.1.148
   ATP + 4--cytidine5-diphospho-2-C-methyl-D-erythritol => ADP + H+ + 2-phospho-4--cytidine5-diphospho-2-C-methyl-D-erythritol  (stroma)
   Genes: Potri.001G225100 or Potri.009G021800

11. 2-Phospho-4-(cytidine 5'-diphospho)-2-C-methyl-D-erythritol, EC 4.6.1.12
   2-phospho-4--cytidine5-diphospho-2-C-methyl-D-erythritol => CMP + 2-C-methyl-D-erythritol2-4-cyclodiphosphate  (stroma)
   Genes: Potri.003G132400 or Potri.001G099300

12. ATP: 4-(Cytidine 5'-diphospho)-2-C-methyl-D-erythritol, EC 2.7.1.148
   ADP + H+ + 2-phospho-4--cytidine5-diphospho-2-C-methyl-D-erythritol => ATP + 4--cytidine5-diphospho-2-C-methyl-D-erythritol  (stroma)

13. CTP: 2-C-Methyl-D-erythritol 4-phosphate cytidylyltransferase, EC 2.7.7.60
   PPi + 4--cytidine5-diphospho-2-C-methyl-D-erythritol => CTP + 2-C-methyl-D-erythritol4-phosphate  (stroma)

14. 1-Deoxy-D-xylulose-5-phosphate isomeroreductase, EC 1.1.1.267
   NADP + 2-C-methyl-D-erythritol4-phosphate => NADPH + H+ + 1-deoxy-D-xylulose5-phosphate  (stroma)
   Genes: Potri.015G076200 or Potri.012G080900

15. 1-Deoxy-D-xylulose-5-phosphate isomeroreductase, EC 1.1.1.267
   NADPH + H+ + 1-deoxy-D-xylulose5-phosphate => NADP + 2-C-methyl-D-erythritol4-phosphate  (stroma)

Genes: Potri.019G053700, Potri.010G138800, Potri.006G135300, Potri.005G127100, Potri.017G124700, Potri.007G031100, Potri.004G179628, Potri.017G124600, Potri.009G139600, Potri.004G090600, Potri.001G380500, Potri.004G230200, Potri.001G225100, Potri.009G021800, Potri.003G132400, Potri.001G099300, Potri.015G076200, Potri.012G080900, Potri.T124604, Potri.009G111569, Potri.004G150400